AGORA2 Salmonella enterica subsp enterica serovar Newport str JS09102: genome-scale metabolic model of Salmonella enterica subsp enterica serovar Newport str JS09102 (version 2.01)
AGORA2 reconstructs the metabolism of human-associated microbes: drafts from KBase/ModelSEED refined with the DEMETER pipeline (Heinken et al. 2023, PMID 36658342).

The model has 2362 reactions, 2135 metabolites and 1441 genes. Metabolites by compartment: cytosol 1715, extracellular space 210, periplasm 210.

Subsystems (reactions, genes):
- Transport, periplasmatic: 437, 0
- Exchange/demand reaction: 228, 115
- Glycerophospholipid metabolism: 204, 68
- Fatty acid synthesis: 131, 11
- Nucleotide interconversion: 85, 71
- Arginine and proline metabolism: 45, 71
- Xenobiotics metabolism: 44, 39
- Glycolysis/gluconeogenesis: 38, 59
- Cell wall biosynthesis: 38, 40
- Vitamin B12 metabolism: 36, 30
- Reactions with no subsystem: 34, 24
- Valine, leucine, and isoleucine metabolism: 33, 38
- Pyruvate metabolism: 33, 64
- Pentose and glucuronate interconversions: 31, 52
- Pentose phosphate pathway: 31, 49
- Lipopolysaccharide biosynthesis: 30, 33
- Methionine and cysteine metabolism: 29, 38
- Fructose and mannose metabolism: 29, 59
- Folate metabolism: 28, 29
- Ubiquinone and other terpenoid-quinone biosynthesis: 24, 19
- Starch and sucrose metabolism: 24, 27
- Citric acid cycle: 23, 38
- Pyrimidine synthesis: 23, 22
- Flavonoid, isoflavonoid, and polyphenol metabolism: 22, 20
- Lysine metabolism: 21, 25
- Fatty acid oxidation: 21, 20
- Aminosugar metabolism: 21, 34
- Glycine, serine, alanine, and threonine metabolism: 20, 37
- NAD metabolism: 20, 31
- Tyrosine metabolism: 19, 30
- Biotin metabolism: 19, 13
- Histidine metabolism: 19, 25
- Terpenoid backbone biosynthesis: 19, 18
- Phenylalanine metabolism: 19, 30
- Miscellaneous: 18, 30
- Peptide metabolism: 18, 9
- Purine catabolism: 17, 23
- Propanoate metabolism: 16, 38
- Pyrimidine catabolism: 16, 20
- Tryptophan metabolism: 16, 28
- Vitamin B2 metabolism: 15, 19
- Thiamine metabolism: 15, 22
- Glyoxylate and dicarboxylate metabolism: 14, 37
- Vitamin B6 metabolism: 14, 19
- CoA synthesis: 13, 12
- Glutathione metabolism: 13, 24
- Sulfur metabolism: 13, 21
- Purine synthesis: 13, 14
- Butanoate metabolism: 12, 13
- Drug metabolism: 12, 3
- Glutamate metabolism: 12, 18
- Alanine and aspartate metabolism: 12, 19
- Galactose metabolism: 12, 20
- Inositol phosphate metabolism: 12, 13
- Sphingolipid metabolism: 11, 9
- Ascorbate and aldarate metabolism: 9, 14
- Aminobenzoate degradation: 9, 10
- Heme synthesis: 9, 10
- Beta-alanine metabolism: 8, 16
- Urea cycle: 8, 21
- N-glycan degradation: 8, 9
- Others: 7, 10
- Plant polysaccharide degradation: 6, 4
- Nucleotide sugar metabolism: 6, 15
- Unassigned: 6, 17
- Methane metabolism: 5, 5
- O-glycan degradation: 5, 4
- Nucleotide salvage pathway: 4, 6
- Phenylpropanoid biosynthesis: 4, 2
- Tetrahydrobiopterin metabolism: 4, 3
- Cholesterol metabolism: 4, 5
- Squalene and cholesterol synthesis: 4, 7
- Geraniol degradation: 4, 9
- Nitrogen metabolism: 4, 4
- Vitamin A metabolism: 4, 9
- Zeatin biosynthesis: 3, 3
- Fluorobenzoate degradation: 3, 1
- Benzoate degradation: 3, 3
- Steroid metabolism: 3, 5
- Nicotine degradation: 3, 3
- Primary amine metabolism: 3, 3
- Bile acid metabolism: 3, 2
- Fatty acid biosynthesis: 3, 2
- Taurine and hypotaurine metabolism: 3, 8
- Selenoamino acid metabolism: 3, 4
- ROS detoxification: 3, 10
- Toluene degradation: 2, 3
- Atrazine degradation: 2, 2
- Oxidative phosphorylation: 2, 4
- Biosynthesis of siderophore group nonribosomal peptides: 2, 3
- tRNA Charging: 2, 3
- Xylene degradation: 2, 1
- Histone phosphorylation: 2, 6
- Limonene and pinene degradation: 2, 3
- Naphthalene degradation: 2, 2
- CoA catabolism: 2, 3
- Carbon fixation pathways in prokaryotes: 1, 4
- alpha-Linolenic acid metabolism: 1, 1
- Glycine, serine and threonine metabolism: 1, 1
- Phosphonate and phosphinate metabolism: 1, 1
- Ether lipid metabolism: 1, 1
- Transport, extracellular: 1, 0
- C5-branched dibasic acid metabolism: 1, 2
- Inorganic ion metabolism: 1, 1
- Arachidonic acid metabolism: 1, 2
- Chloroalkane and chloroalkene degradation: 1, 1
- D-Arginine and D-ornithine metabolism: 1, 2
- Oxalate metabolism: 1, 1
- Cyanoamino acid metabolism: 1, 2
- Aminophosphonate metabolism: 1, 2
- Lipoate metabolism: 1, 2
- Phosphatidylinositol phosphate metabolism: 1, 1
- Carbon fixation in photosynthetic organisms: 1, 1
- Isoquinoline alkaloid biosynthesis: 1, 1
- Bile acid synthesis: 1, 5